Lactobacillus sp. UMNPBX16 (Tjmoutinho/Lactobacillus): D-Glutamine and D-glutamate metabolism
Organism: Lactobacillus sp. UMNPBX16
3 reactions and 3 genes.
The model file names no subsystems; reactions are grouped by the subsystem or pathway that their identifiers have in BiGG, VMH, KEGG or MetaCyc, so a group may be only a fragment of its pathway.

1. glutamate racemase, EC 5.1.1.3
   L-Glutamate <=> D-Glutamate  (cytosol)
   Genes: 2042031_._3_._peg_._836 or 2042031_._3_._peg_._1490

2. UDP-N-acetylmuramoyl-L-alanine:D-glutamate ligase(ADP-forming), EC 6.3.2.9
   ATP + D-Glutamate + UDP-N-acetylmuramoyl-L-alanine => ADP + Phosphate + H+ + UDP-N-acetylmuramoyl-L-alanyl-D-glutamate  (cytosol)
   Genes: 2042031_._3_._peg_._193

3. UDP-N-acetylmuramate:L-alanine ligase (ADP-forming), EC 6.3.2.8
   ATP + L-Alanine + UDP-MurNAc => ADP + Phosphate + H+ + UDP-N-acetylmuramoyl-L-alanine  (cytosol)